D-Glutamine and D-glutamate metabolism in Gardnerella vaginalis 75712
Subsystem of 698951.3 (emmamglass/Gardnerella_Pangenome), a genome-scale metabolic model of Gardnerella vaginalis 75712. It holds 3 reactions and 5 genes.
The model file names no subsystems; reactions are grouped by the subsystem or pathway that their identifiers have in BiGG, VMH, KEGG or MetaCyc, so a group may be only a fragment of its pathway.
Identifiers like gvg:HMPREF0421_20490 are KEGG genes, often of other species, which seem to stand in for this genome's matching genes.

- L-Glutamate <-> D-Glutamate in the cytosol. Glutamate Racemase (EC 5.1.1.3), encoded by gvg:HMPREF0421_20490.
- UDP-N-acetylmuramoyl-L-alanine + ATP + D-Glutamate -> UDP-N-acetylmuramoyl-L-alanyl-D-glutamate + ADP + Phosphate + H+ in the cytosol. UDP-N-acetylmuramoyl-L-alanine:D-glutamate ligase(ADP-forming) (EC 6.3.2.9), encoded by gvh:HMPREF9231_1085 or teh:GKE56_06805.
- UDP-MurNAc + ATP + L-Alanine -> UDP-N-acetylmuramoyl-L-alanine + ADP + Phosphate + H+ in the cytosol. UDP-N-acetylmuramate:L-alanine ligase (ADP-forming) (EC 6.3.2.8), encoded by gvg:HMPREF0421_20475 or ndk:I601_2734.